Pyruvate metabolism in Klebsiella sp. 1_1_55
Subsystem of AGORA 1.03 Klebsiella sp. 1_1_55, a genome-scale metabolic model of Klebsiella sp. 1_1_55. It holds 25 reactions and 43 genes.

- Aminoacetaldehyde + H2O + NAD+ ⇌ Glycine + 2 H+ + NADH in the cytosol. aldehyde dehydrogenase (aminoacetaldehyde, nad[c]), encoded by 469608.3.peg.2595 or 469608.3.peg.2757.
- acetaldehyde + CoA + NAD+ ⇌ Acetyl-CoA + H+ + NADH in the cytosol. acetaldehyde dehydrogenase (acetylating) (EC 1.2.1.10), encoded by 469608.3.peg.483.
- Acetyl-CoA + Carboxybiotin-carboxyl-carrier protein → Holocarboxylase (biotin covalent bound to Lys residue of apoC) + Malonyl-CoA in the cytosol. Acetyl-CoA:carbon-dioxide ligase (ADP-forming), encoded by 469608.3.peg.4267 and 469608.3.peg.950.
- Acetyl-CoA + CO2 + Reduced ferredoxin ⇌ CoA + Oxidized ferredoxin + H+ + pyruvate in the cytosol. Pyruvate-flavodoxin oxidoreductase (EC 1.2.7.-), encoded by (469608.3.peg.1469 and 469608.3.peg.1470) or 469608.3.peg.170.
- (R)-lactate + NAD+ ⇌ H+ + NADH + pyruvate in the cytosol. D-Lactate Dehydrogenase (EC 1.1.1.28), encoded by 469608.3.peg.1466 or 469608.3.peg.1618.
- CoA + pyruvate → Acetyl-CoA + Formate in the cytosol. pyruvate formate lyase (EC 2.3.1.54), encoded by (469608.3.peg.1950 and 469608.3.peg.1951) or (469608.3.peg.2026 and 469608.3.peg.2027) or (469608.3.peg.2100 and 469608.3.peg.2101) or 469608.3.peg.398 or 469608.3.peg.9.
- Acetyl-CoA + phosphate ⇌ Acetyl phosphate + CoA in the cytosol. phosphotransacetylase (EC 2.3.1.8), encoded by 469608.3.peg.969.
- acetate + ATP ⇌ Acetyl phosphate + ADP in the cytosol. acetate kinase (EC 2.7.2.1, 2.7.2.15), encoded by 469608.3.peg.397 or 469608.3.peg.970.
- Acetyl phosphate + H2O → acetate + H+ + phosphate in the cytosol. acylphosphatase (2) (EC 3.6.1.7), encoded by 469608.3.peg.2085.
- Formate + H+ → CO2 + Hydrogen in the cytosol. Formate-hydrogen lyase, no gene assigned.
- H2O + pyruvate + Ubiquinone-8 → acetate + CO2 + Ubiquinol-8 in the cytosol. pyruvate oxidase, encoded by 469608.3.peg.1999.
- CO2 + NADH + Succinyl-CoA → 2-Oxoglutarate + CoA + NAD+ in the cytosol. 2-Oxogluterate synthase, encoded by 469608.3.peg.1830 and 469608.3.peg.1831.
- D-Glyceraldehyde + H+ + NADH ⇌ Glycerol + NAD+ in the cytosol. alcohol dehydrogenase (glycerol) (EC 1.1.1.21, 1.1.1.72), encoded by 469608.3.peg.1259 or 469608.3.peg.3571 or 469608.3.peg.3965 or 469608.3.peg.483 or 469608.3.peg.689 or 469608.3.peg.854.
- H2O + (S)-lactaldehyde + NAD+ → 2 H+ + (S)-lactate + NADH in the cytosol. Lactaldehyde Dehydrogenase (EC 1.2.1.22), encoded by 469608.3.peg.1403 or 469608.3.peg.4906.
- 2 Ferricytochrome c + (S)-lactate → 2 Ferrocytochrome C + 2 H+ + pyruvate in the cytosol. L-Lactate dehydrogenase, irreversible, encoded by 469608.3.peg.1255 or 469608.3.peg.3645 or 469608.3.peg.546.
- (S)-lactate + Ubiquinone-8 → pyruvate + Ubiquinol-8 in the cytosol. L-Lactate dehydrogenase (ubiquinone) (EC 1.1.2.3), encoded by 469608.3.peg.1255 or 469608.3.peg.3645 or 469608.3.peg.546.
- (S)-lactate + Menaquinone 8 → Menaquinol 8 + pyruvate in the cytosol. L-Lactate dehydrogenase (menaquinone) (EC 1.1.2.3), encoded by 469608.3.peg.1255 or 469608.3.peg.3645 or 469608.3.peg.546.
- (S)-malate(2-) + NADP+ → CO2 + NADPH + pyruvate in the cytosol. Malic Enzyme (NADP) (EC 1.1.1.40), encoded by 469608.3.peg.113.
- H+ + Oxaloacetate + phosphate ⇌ CO2 + H2O + Phosphoenolpyruvate in the cytosol. phosphoenolpyruvate carboxylase, reversible, encoded by 469608.3.peg.4868.
- glycerone + Phosphoenolpyruvate → Dihydroxyacetone phosphate + pyruvate in the cytosol. Dihydroxyacetone phosphotransferase (EC 2.7.1.121), encoded by 469608.3.peg.3411 and 469608.3.peg.3412 and 469608.3.peg.3413.
- Dihydroxyacetone phosphate → methylglyoxal + phosphate in the cytosol. Methylglyoxal Synthase (EC 4.2.3.3), encoded by 469608.3.peg.2079.
- Reduced glutathione + methylglyoxal → (R)-S-lactoylglutathionate(1-) in the cytosol. Lactoylglutathione Lyase (EC 4.4.1.5), encoded by 469608.3.peg.718.
- H2O + (R)-S-lactoylglutathionate(1-) → Reduced glutathione + H+ + (R)-lactate in the cytosol. Hydroxyacylglutathione Hydrolase (EC 3.1.2.6), encoded by 469608.3.peg.1715.
- 2 Ferricytochrome c + (R)-lactate → 2 Ferrocytochrome C + 2 H+ + pyruvate in the cytosol. D-Lactate dehydrogenase irreversible, encoded by 469608.3.peg.1466 or 469608.3.peg.1618.
- (R)-lactate + Ubiquinone-8 → pyruvate + Ubiquinol-8 in the cytosol. D-lactate dehydrogenase, encoded by 469608.3.peg.1466 or 469608.3.peg.1618.